Cardiolipin Biosynthesis CL(12:0(3-OH)/12:0/12:0(3-OH)/12:0) (SMP0676769)

Organism: Acidaminococcus intestini RyC-MR95
Category: Metabolite Pathway / Metabolic
Propagated by homology from SMP0631257

Description:
Phospholipids are membrane components in E. coli. The major phospholipids of E. coli are phosphatidylethanolamine, phosphatidylglycerol, and cardiolipin. All phospholipids contain sn-glycerol-3-phosphate esterified with fatty acids at the sn-1 and sn-2 positions. The reaction starts from a glycerone phosphate (dihydroxyacetone phosphate) produced in glycolysis. The glycerone phosphate is transformed into an sn-glycerol 3-phosphate (glycerol 3 phosphate) by NADPH-driven glycerol-3-phosphate dehydrogenase. sn-Glycerol 3-phosphate is transformed to a 1-acyl-sn-glycerol 3-phosphate (lysophosphatidic acid). This can be achieved by an sn-glycerol-3-phosphate acyltransferase that interacts either with a long-chain acyl-CoA or with an acyl-[acp]. The 1-acyl-sn-glycerol 3-phosphate is transformed into a 1,2-diacyl-sn-glycerol 3-phosphate (phosphatidic acid) through a 1-acylglycerol-3-phosphate O-acyltransferase. This compound is then converted into a CPD-diacylglycerol through a CTP phosphatidate cytididyltransferase. CPD-diacylglycerol can be transformed either into an L-1-phosphatidylserine or an L-1-phosphatidylglycerol-phosphate through a phosphatidylserine synthase or a phosphatidylglycerophosphate synthase, respectively. The L-1-phosphatidylserine transforms into L-1-phosphatidylethanolamine through a phosphatidylserine decarboxylase. On the other hand, L-1-phosphatidylglycerol-phosphate gets transformed into an L-1-phosphatidyl-glycerol through a phosphatidylglycerophosphatase. These 2 products combine to produce a cardiolipin and an ethanolamine. The L-1 phosphatidyl-glycerol can also interact with cardiolipin synthase resulting in a glycerol and a cardiolipin.